A KEGG organism pathway
Organism: Luteimonas granuli (Prokaryotes > Bacteria > other Gammaproteobacteria > Luteimonas)
Derived from the reference map by orthology, which does not show that the pathway is active here.
Only part of this genome's gene assignments is listed here.

[Reactions]
  Sulfate => Adenylyl sulfate. ATP + Sulfate <=> Diphosphate + Adenylyl sulfate (R00529, EC 2.7.7.4). Catalysed by bifunctional enzyme CysN/CysC: cysC (FPZ22_04235); sulfate adenylyltransferase subunit 2: cysD (FPZ22_04240).
  Adenylyl sulfate => 3'-Phosphoadenylyl sulfate. ATP + Adenylyl sulfate <=> ADP + 3'-Phosphoadenylyl sulfate (R00509, EC 2.7.1.25). Catalysed by bifunctional enzyme CysN/CysC: cysC.
  Hydrogen sulfide => L-Cysteine. O-Acetyl-L-serine + Hydrogen sulfide <=> L-Cysteine + Acetate (R00897, EC 2.5.1.47). Catalysed by cysteine synthase: FPZ22_09520.

Name of this pathway: Sulfur cycle - Luteimonas granuli
KEGG pathway lug01320
Class: Pathway map

[Modules complete in this genome]
  Cysteine biosynthesis, serine => cysteine (M00021)
